One subsystem of The Consensus Genome-Scale Metabolic Model of Yeast (hongzhonglu/digital_cell_course), a genome-scale metabolic model of Saccharomyces cerevisiae S288C: 11 reactions and 8 genes.

reaction | equation | compartment | EC | gene rule | PMID
ATP phosphoribosyltransferase | ATP + PRPP => 5-phosphoribosyl-ATP + diphosphate | cytoplasm | 2.4.2.17 | HIS1 [YER055C] | -
phosphoribosyl-ATP pyrophosphatase | 5-phosphoribosyl-ATP + H2O => 1-(5-phosphoribosyl)-5'-AMP + diphosphate + H+ | cytoplasm | 1.1.1.23, 3.5.4.19, 3.6.1.31 | HIS4 [YCL030C] | -
phosphoribosyl-AMP cyclohydrolase | 1-(5-phosphoribosyl)-5'-AMP + H2O => 1-(5-phospho-D-ribosyl)-5-[(5-phospho-D-ribosylamino)methylideneamino]imidazole-4-carboxamide | cytoplasm | 1.1.1.23, 3.5.4.19, 3.6.1.31 | HIS4 [YCL030C] | 7049842
1-(5-phosphoribosyl)-5-[(5-phosphoribosylamino)methylideneamino)imidazole-4-carboxamide isomerase | 1-(5-phospho-D-ribosyl)-5-[(5-phospho-D-ribosylamino)methylideneamino]imidazole-4-carboxamide => 5-[(5-phospho-1-deoxy-D-ribulos-1-ylamino)methylideneamino]-1-(5-phospho-D-ribosyl)imidazole-4-carboxamide | cytoplasm | 5.3.1.16 | HIS6 [YIL020C] | -
Imidazole-glycerol-3-phosphate synthase | 5-[(5-phospho-1-deoxy-D-ribulos-1-ylamino)methylideneamino]-1-(5-phospho-D-ribosyl)imidazole-4-carboxamide + L-glutamine => AICAR + D-erythro-1-(imidazol-4-yl)glycerol 3-phosphate + H+ + L-glutamate | cytoplasm | 2.4.2.-, 4.1.3.- | HIS7 [YBR248C] | -
imidazoleglycerol-phosphate dehydratase | D-erythro-1-(imidazol-4-yl)glycerol 3-phosphate => 3-(imidazol-4-yl)-2-oxopropyl dihydrogen phosphate + H2O | cytoplasm | 4.2.1.19 | HIS3 [YOR202W] | -
histidinol-phosphate transaminase | 3-(imidazol-4-yl)-2-oxopropyl dihydrogen phosphate + L-glutamate => 2-oxoglutarate + L-histidinol phosphate | cytoplasm | 2.6.1.9 | HIS5 [YIL116W] | -
histidinol-phosphatase | H2O + L-histidinol phosphate => L-histidinol + phosphate | cytoplasm | 3.1.3.15 | HIS2 [YFR025C] | -
histidinol dehydrogenase | H2O + L-histidinol + 2 NAD => 3 H+ + L-histidine + 2 NADH | cytoplasm | 1.1.1.23, 3.5.4.19, 3.6.1.31 | HIS4 [YCL030C] | -
hnRNP arginine N-methyltransferase | L-histidine + S-adenosyl-L-methionine => H+ + N(pros)-methyl-L-histidine + S-adenosyl-L-homocysteine | cytoplasm | 2.1.1.- | HMT1 [YBR034C] | 8647869
raffinose invertase | H2O + raffinose => D-fructose + melibiose | extracellular | - | - | 4967422

Subsystem: Histidine metabolism